One subsystem of Model Exported from COBRA Toolbox (emilpaulitz/PCM), a genome-scale metabolic model of an organism or community that the file does not name: 3 reactions and 2 genes.

1. ATP:UDP phosphotransferase, EC 2.7.4.6
   Adenosine 5-triphosphate + Uridine diphosphate + 0.00284732 prot_G01219 => Adenosine 5-diphosphate + Uridine triphosphate  (chloroplast)
   Genes: ATBur_0_5G61980
   Rhea 25098, 25099; KEGG R00156; MetaNetX MNXR188501

2. ATP:UMP phosphotransferase (reversible), EC 2.7.4.14, 2.7.4.22
   Adenosine 5-diphosphate + Uridine diphosphate + 1.17539 prot_Q9LSA9 => Adenosine 5-triphosphate + Uridine 5-phosphate  (chloroplast)
   Genes: At3g18680
   Rhea 24400, 24401; KEGG R00158; MetaNetX MNXR188974

3. ATP:UMP phosphotransferase, EC 2.7.4.14, 2.7.4.22
   Adenosine 5-triphosphate + Uridine 5-phosphate + 1.17539 prot_Q9LSA9 => Adenosine 5-diphosphate + Uridine diphosphate  (chloroplast)
   Genes: At3g18680
   Rhea 24400, 24401; KEGG R00158; MetaNetX MNXR188974

Genes: ATBur_0_5G61980, At3g18680

Subsystem: MetaCyc:UTP and CTP de novo biosynthesis